# Taurine and hypotaurine metabolism - Xanthomonas sp. GW
KEGG pathway xag00430
Organism: Xanthomonas sp. GW (Prokaryotes > Bacteria > other Gammaproteobacteria > Xanthomonas)
The steps and any description are KEGG's general ones. This genome's genes are matched to them by orthology.
Class: Metabolism > Metabolism of other amino acids

Reactions:
L-Glutamate => 2-Oxoglutarate. L-Glutamate + NAD+ + H2O <=> 2-Oxoglutarate + Ammonia + NADH + H+ (R00243, EC 1.4.1.2). Catalysed by glutamate dehydrogenase: HEP73_01939.
Taurine => 5-L-Glutamyl-taurine. (5-L-Glutamyl)-peptide + Taurine <=> Peptide + 5-L-Glutamyl-taurine (R01687, EC 2.3.2.2). Catalysed by gamma-glutamyltranspeptidase / glutathione hydrolase: ggt (HEP73_00907), HEP73_02726.
L-Alanine <=> Pyruvate. L-Alanine + NAD+ + H2O <=> Pyruvate + Ammonia + NADH + H+ (R00396, EC 1.4.1.1). Catalysed by alanine dehydrogenase: HEP73_01651.
